Transport, glyoxysome in Chlamydomonas reinhardtii
Subsystem of model_alt (HerbertYao/algal-pcFBA), a genome-scale metabolic model of Chlamydomonas reinhardtii. It holds 32 reactions and 24 genes.

1. 2-Phosphoglycolate transport via passive diffusion, glyoxysomal
   2-Phosphoglycolate [glyoxysome] ⇌ 2-Phosphoglycolate [cytosol]

2. 3-Phospho-D-glycerate transport, glycosome to cytosol
   3-Phospho-D-glycerate [glyoxysome] ⇌ 3-Phospho-D-glycerate [cytosol]

3. Acetyl-CoA:CoA antiporter, glyoxysomal
   Acetyl-CoA [cytosol] + Coenzyme A [glyoxysome] + 4.2735 enzyme_ACCOAtx [cytosol] ⇌ Acetyl-CoA [glyoxysome] + Coenzyme A [cytosol] + 4.2735 enzyme_ACCOAtx_rev [cytosol]
   Genes: Cre07.g339554.t1.2

4. Asparagine/H+ symporter, glyoxysomal
   L-Asparagine [cytosol] + H+ [cytosol] + 4.2735 enzyme_ASNtx [cytosol] ⇌ L-Asparagine [glyoxysome] + 2 H+ [glyoxysome] + 4.2735 enzyme_ASNtx_rev [cytosol]
   Genes: Cre03.g168550.t1.1

5. Amino acid transporter (asp-L), glyoxysomal
   L-Aspartate [glyoxysome] + H+ [glyoxysome] + 4.2735 enzyme_ASPtx [cytosol] ⇌ L-Aspartate [cytosol] + H+ [cytosol] + 4.2735 enzyme_ASPtx_rev [cytosol]
   Genes: Cre06.g264450.t1.2

6. citrate transport, glyoxysome
   Citrate [cytosol] ⇌ Citrate [glyoxysome]

7. CO2 peroxisomal transport
   CO2 [cytosol] ⇌ CO2 [glyoxysome]

8. CoA transport, glyxosyome
   Coenzyme A [cytosol] + H+ [cytosol] ⇌ Coenzyme A [glyoxysome] + H+ [glyoxysome]

9. glyoxylate transport, peroxisomal
   Glyoxylate [cytosol] ⇌ Glyoxylate [glyoxysome]

10. H2O transport, peroxisomal
   H2O [cytosol] + 4.2735 enzyme_H2Otx [cytosol] ⇌ H2O [glyoxysome] + 4.2735 enzyme_H2Otx_rev [cytosol]
   Genes: Cre12.g549300.t1.2 or Cre17.g711250.t1.2

11. NADH transport, glyoxysome
   H+ [cytosol] + Nicotinamide adenine dinucleotide - reduced [cytosol] ⇌ H+ [glyoxysome] + Nicotinamide adenine dinucleotide - reduced [glyoxysome]

12. nad transport, glycosomal
   Nicotinamide adenine dinucleotide [glyoxysome] ⇌ Nicotinamide adenine dinucleotide [cytosol]

13. Ammonium transporter, glyoxysomal
   Ammonium [cytosol] + 4.2735 enzyme_NH4tx [cytosol] ⇌ Ammonium [glyoxysome] + 4.2735 enzyme_NH4tx_rev [cytosol]
   Genes: Cre13.g569850.t1.2 or Cre02.g111050.t1.1 or Cre03.g159254.t1.2 or Cre07.g355650.t1.1 or Cre09.g400750.t1.2 or Cre14.g629920.t1.1 or Cre06.g293051.t1.1 or Cre12.g531000.t1.2

14. O2 transport glycosome
   O2 [cytosol] ⇌ O2 [glyoxysome]

15. phosphate peroxisomal transport via proton symport
   H+ [cytosol] + Phosphate [cytosol] + 4.2735 enzyme_PItx [cytosol] ⇌ H+ [glyoxysome] + Phosphate [glyoxysome] + 4.2735 enzyme_PItx_rev [cytosol]
   Genes: Cre16.g686750.t1.2 or Cre16.g686850.t1.2 or Cre02.g075050.t1.2

16. 10-Formyltetrahydrofolate glyoxysomal transport via diffusion
   10-Formyltetrahydrofolate [cytosol] ⇌ 10-Formyltetrahydrofolate [glyoxysome]

17. Acetoacetate transport via diffusion, glyoxysome
   Acetoacetate [cytosol] ⇌ Acetoacetate [glyoxysome]

18. acetaldehyde transport via diffusion, glyoxysome
   Acetaldehyde [cytosol] ⇌ Acetaldehyde [glyoxysome]

19. Neutral amino acid transporter (ala-L), glyoxysomal
   L-Alanine [cytosol] + Sodium [cytosol] + 4.2735 enzyme_ALANA1tx [cytosol] ⇌ L-Alanine [glyoxysome] + Sodium [glyoxysome] + 4.2735 enzyme_ALANA1tx_rev [cytosol]
   Genes: Cre02.g112000.t1.1

20. Amino acid transporter (ala-L), glyoxysomal
   L-Alanine [cytosol] + H+ [cytosol] + 4.2735 enzyme_ALAtx [cytosol] ⇌ L-Alanine [glyoxysome] + H+ [glyoxysome] + 4.2735 enzyme_ALAtx_rev [cytosol]
   Genes: Cre01.g041050.t1.1 or Cre07.g329050.t1.2

21. ethanol transport via diffusion, glyoxysome
   Ethanol [cytosol] ⇌ Ethanol [glyoxysome]

22. FADH2 transport, glyoxysome
   Flavin adenine dinucleotide reduced [cytosol] ⇌ Flavin adenine dinucleotide reduced [glyoxysome]

23. FAD transport by free diffusion, glyoxysome
   Flavin adenine dinucleotide oxidized [cytosol] ⇌ Flavin adenine dinucleotide oxidized [glyoxysome]

24. glycolate transport, glyoxysome
   Glycolate [cytosol] ⇌ Glycolate [glyoxysome]

25. Amino acid transporter (gly), glyoxysomal
   Glycine [cytosol] + H+ [cytosol] + 4.2735 enzyme_GLYtx [cytosol] ⇌ Glycine [glyoxysome] + H+ [glyoxysome] + 4.2735 enzyme_GLYtx_rev [cytosol]
   Genes: Cre01.g041050.t1.1 or Cre07.g329050.t1.2

26. hydrogen peroxide transport via diffusion, glyoxysome
   Hydrogen peroxide [cytosol] ⇌ Hydrogen peroxide [glyoxysome]

27. 5,10-Methenyltetrahydrofolate uptake carrier, glyoxysome
   5,10-Methenyltetrahydrofolate [cytosol] + 4.2735 enzyme_METHFtx [cytosol] ⇌ H+ [glyoxysome] + 5,10-Methenyltetrahydrofolate [glyoxysome] + 4.2735 enzyme_METHFtx_rev [cytosol]
   Genes: Cre01.g007737.t1.1

28. NADPH transport, glyoxysome
   Nicotinamide adenine dinucleotide phosphate - reduced [cytosol] ⇌ Nicotinamide adenine dinucleotide phosphate - reduced [glyoxysome]

29. NADP transport, glyoxysome
   Nicotinamide adenine dinucleotide phosphate [cytosol] ⇌ Nicotinamide adenine dinucleotide phosphate [glyoxysome]

30. fatty acyl-CoA peroxisomal transport via ABC system (16:0)
   ATP [cytosol] + H2O [cytosol] + Palmitoyl-CoA (n-C16:0CoA) [cytosol] + 4.2735 enzyme_FA160COAabcp [cytosol] → ADP [cytosol] + H+ [cytosol] + Phosphate [cytosol] + Palmitoyl-CoA (n-C16:0CoA) [glyoxysome] + 4.2735 enzyme_FA160COAabcp_rev [cytosol]
   Genes: Cre15.g637761.t1.2

31. fatty acyl-CoA peroxisomal transport via ABC system (4:0)
   ATP [cytosol] + Butanoyl-CoA [glyoxysome] + H2O [cytosol] → ADP [cytosol] + Butanoyl-CoA [cytosol] + H+ [cytosol] + Phosphate [cytosol]

32. formate transport out via proton symport, glyoxysomal
   Formate [glyoxysome] + H+ [glyoxysome] + 4.2735 enzyme_FORtxi [cytosol] → Formate [cytosol] + H+ [cytosol] + 4.2735 enzyme_FORtxi_rev [cytosol]
   Genes: Cre01.g012050.t1.2 or Cre04.g217915.t1.1 or Cre07.g335600.t1.2